One subsystem of Kavšček2015 - Genome-scale metabolic model of Yarrowia lipolytica (iMK735) (27410/group-assingment-team-10), a genome-scale metabolic model of Yarrowia lipolytica CLIB122: 24 reactions and 20 genes.

1. enolase, EC 4.2.1.11
   D Glycerate 2 phosphate <=> H2O + Phosphoenolpyruvate  (cytosol)
   Genes: YALI0F16819g

2. pyruvate kinase, EC 2.7.1.40
   ADP + H + Phosphoenolpyruvate => ATP + Pyruvate  (cytosol)
   Genes: YALI0F09185g

3. D Fructose 1 phosphate D glyceraldehyde 3 phosphate lyase, EC 4.1.2.13
   D Fructose 1 phosphate <=> Dihydroxyacetone phosphate + D Glyceraldehyde  (cytosol)
   Genes: YALI0E26004g

4. fructose bisphosphate aldolase, EC 4.1.2.13
   D Fructose 1 6 bisphosphate <=> Dihydroxyacetone phosphate + Glyceraldehyde 3 phosphate  (cytosol)
   Genes: YALI0E26004g

5. Sedoheptulose 1 7 bisphosphate D glyceraldehyde 3 phosphate lyase, EC 4.1.2.13
   Sedoheptulose 1 7 bisphosphate <=> Dihydroxyacetone phosphate + D Erythrose 4 phosphate  (cytosol)
   Genes: YALI0E26004g

6. triose phosphate isomerase, EC 5.3.1.1
   Dihydroxyacetone phosphate <=> Glyceraldehyde 3 phosphate  (cytosol)
   Genes: YALI0F01584g and YALI0F05214g

7. glyceraldehyde 3 phosphate dehydrogenase, EC 1.2.1.12
   Glyceraldehyde 3 phosphate + Nicotinamide adenine dinucleotide + Phosphate <=> 3 Phospho D glyceroyl phosphate + H + Nicotinamide adenine dinucleotide reduced  (cytosol)
   Genes: YALI0C06369g

8. Diphosphoglyceromutase, EC 5.4.2.11
   3 Phospho D glyceroyl phosphate <=> 2 3 Disphospho D glycerate + H  (cytosol)
   Genes: YALI0B02728g or (YALI0D09229g and YALI0D09229g)

9. phosphoglycerate kinase, EC 2.7.2.3
   3 Phospho D glycerate + ATP <=> 3 Phospho D glyceroyl phosphate + ADP  (cytosol)
   Genes: YALI0D12400g

10. Fructose 2 6 bisphosphate 2 phosphatase, EC 3.1.3.46
   D Fructose 2 6 bisphosphate + H2O => D Fructose 6 phosphate + Phosphate  (cytosol)
   Genes: YALI0E17633g

11. phosphofructokinase, EC 2.7.1.11
   ATP + D Fructose 6 phosphate => ADP + D Fructose 1 6 bisphosphate + H  (cytosol)
   Genes: YALI0D16357g

12. fructose bisphosphatase, EC 3.1.3.11
   D Fructose 1 6 bisphosphate + H2O => D Fructose 6 phosphate + Phosphate  (cytosol)
   Genes: YALI0A15972g

13. glucose 6 phosphate isomerase, EC 5.3.1.9
   D Glucose 6 phosphate <=> D Fructose 6 phosphate  (cytosol)
   Genes: YALI0F07711g

14. Glucokinase, EC 2.7.1.2
   ATP + D Glucose => ADP + beta D glucose 6 phosphate + H  (cytosol)
   Genes: YALI0E15488g

15. Glucose 6 phosphate isomerase, EC 5.3.1.9
   D Glucose 6 phosphate <=> beta D glucose 6 phosphate  (cytosol)
   Genes: YALI0F07711g

16. Glucose 6 phosphate isomerase, EC 5.3.1.9
   beta D glucose 6 phosphate <=> beta D Fructose 6 phosphate  (cytosol)
   Genes: YALI0F07711g

17. hexokinase D glucoseATP, EC 2.7.1.1
   ATP + D Glucose => ADP + D Glucose 6 phosphate + H  (cytosol)
   Genes: YALI0B22308g or YALI0E15488g or YALI0E20207g

18. hexokinase D mannoseATP, EC 2.7.1.7
   ATP + D Mannose => ADP + H + D Mannose 6 phosphate  (cytosol)
   Genes: YALI0B22308g

19. hexokinase D fructoseATP, EC 2.7.1.1
   ATP + D Fructose => ADP + D Fructose 6 phosphate + H  (cytosol)
   Genes: YALI0B22308g

20. pyruvate dehydrogenase dihydrolipoamide dehydrogenase, EC 1.8.1.4
   Dihydrolipoamide + Nicotinamide adenine dinucleotide => H + Lipoamide + Nicotinamide adenine dinucleotide reduced  (mitochondria)
   Genes: YALI0D20768g

21. pyruvate dehydrogenase, EC 1.2.4.1
   Coenzyme A + Nicotinamide adenine dinucleotide + Pyruvate => Acetyl CoA + CO2 + Nicotinamide adenine dinucleotide reduced  (mitochondria)
   Genes: YALI0E27005g and YALI0F20702g

22. Phosphofructokinase, EC 2.7.1.11
   ATP + D Tagatose 6 phosphate => ADP + H + D Tagatose 1 6 biphosphate  (cytosol)
   Genes: YALI0D16357g

23. phosphofructokinase s7p, EC 2.7.1.11
   ATP + Sedoheptulose 7 phosphate => ADP + H + Sedoheptulose 1 7 bisphosphate  (cytosol)
   Genes: YALI0D16357g Closed in the default model.

24. phosphoglycerate mutase, EC 5.4.2.1
   D Glycerate 2 phosphate <=> 3 Phospho D glycerate  (cytosol)
   Genes: YALI0B02728g or YALI0D09229g or YALI0D16445g

Genes: YALI0B02728g, YALI0D09229g, YALI0F16819g, YALI0E26004g, YALI0A15972g, YALI0E17633g, YALI0F07711g, YALI0C06369g, YALI0E15488g, YALI0B22308g, YALI0E20207g, YALI0D20768g, YALI0E27005g, YALI0F20702g, YALI0D16357g, YALI0D12400g, YALI0D16445g, YALI0F09185g, YALI0F01584g, YALI0F05214g

Subsystem: GlycolysisGluconeogenesis